One subsystem of 863372.38 (emmamglass/ProbioticsAndWomensHealth), a genome-scale metabolic model of Herbaspirillum huttiense: 26 reactions and 53 genes.
The model file names no subsystems; reactions are grouped by the subsystem or pathway that their identifiers have in BiGG, VMH, KEGG or MetaCyc, so a group may be only a fragment of its pathway.
Identifiers like dfl:DFE_3095 are KEGG genes, often of other species, which seem to stand in for this genome's matching genes.

- 2dmmq7 + S-Adenosyl-L-methionine <=> mql7 + S-Adenosyl-homocysteine + H+ in the cytosol. S-Adenosyl-L-Methione:Demethylmenaquinone Methyltransferase (EC 2.1.1.163), encoded by dfl:DFE_3095 or nii:Nit79A3_2688 or hhf:E2K99_20040 or alti:ALE3EI_0317 or ipa:Isop_1159.
- 2-Polyprenyl-6-methoxy-1,4-benzoquinone + S-Adenosyl-L-methionine <=> 2-Polyprenyl-3-methyl-6-methoxy-1,4-benzoquinone + S-Adenosyl-homocysteine + H+ in the cytosol. R08774 (EC 2.1.1.201), encoded by dfl:DFE_3095 or nii:Nit79A3_2688 or hhf:E2K99_20040 or alti:ALE3EI_0317 or ipa:Isop_1159.
- Demethylmenaquinol + S-Adenosyl-L-methionine <=> Menaquinol + S-Adenosyl-homocysteine + H+ in the cytosol. S-adenosyl-L-methione:demethylmenaquinol methyltransferase (EC 2.1.1.163), encoded by dfl:DFE_3095 or nii:Nit79A3_2688 or hhf:E2K99_20040 or alti:ALE3EI_0317 or ipa:Isop_1159.
- 2-Octaprenyl-3-methyl-5-hydroxy-6-methoxy-1,4-benzoquinone + S-Adenosyl-L-methionine <=> Ubiquinone-8 + S-Adenosyl-homocysteine + 3 H+ in the cytosol. R05614 (EC 2.1.1.64), encoded by bme:BMEI0923 or hhf:E2K99_18810 or dti:Desti_4723 or opr:Ocepr_0155 or mac:MA_4180 or spse:SULPSESMR1_03121 or gog:C1280_12740 or ret:RHE_CH02423.
- S-Adenosyl-L-methionine + 2-Octaprenyl-6-hydroxyphenol <=> 2-Octaprenyl-6-methoxyphenol + S-Adenosyl-homocysteine + H+ in the cytosol. S-Adenosyl-L-Methionine:3-(All-Trans-Octaprenyl)Benzene-1,2-Diol 2-O-Methyltransferase (EC 2.1.1.222), encoded by bme:BMEI0923 or hhf:E2K99_18810 or dti:Desti_4723 or opr:Ocepr_0155 or mac:MA_4180 or spse:SULPSESMR1_03121 or gog:C1280_12740 or ret:RHE_CH02423.
- S-Adenosyl-L-methionine + 3-Polyprenylcatechol <=> 2-Polyprenyl-6-methoxyphenol + S-Adenosyl-homocysteine + H+ in the cytosol. S-Adenosyl-L-Methionine:3-Polyprenylcatechol 1-O-Methyltransferase; (EC 2.1.1.-, 2.1.1.222), encoded by bme:BMEI0923 or hhf:E2K99_18810 or dti:Desti_4723 or opr:Ocepr_0155 or mac:MA_4180 or spse:SULPSESMR1_03121 or gog:C1280_12740 or ret:RHE_CH02423.
- S-Adenosyl-L-methionine + 2-Polyprenyl-3-methyl-5-hydroxy-6-methoxy-1,4-benzoquinone <=> S-Adenosyl-homocysteine + Q in the cytosol. R08781 (EC 2.1.1.114, 2.1.1.64), encoded by bme:BMEI0923 or hhf:E2K99_18810 or dti:Desti_4723 or opr:Ocepr_0155 or mac:MA_4180 or spse:SULPSESMR1_03121 or gog:C1280_12740 or ret:RHE_CH02423.
- O2 + 2-Polyprenyl-6-methoxyphenol <=> 2-Polyprenyl-6-methoxy-1,4-benzoquinone + H2O in the cytosol. R08773 (EC 1.14.13.-), encoded by hhf:E2K99_03850.
- NADH + H+ + mql7 <=> NAD + Menaquinol in the cytosol. Nadh:Menaquinone Oxidoreductase (EC 1.6.5.2), encoded by hhf:E2K99_23590 or dat:HRM2_16600 or hhf:E2K99_17030 or blr:BRLA_c014630 or hhf:E2K99_18200 or chz:CHSO_2553 or rfs:C1I64_16725 or eclg:EC036_20430 or esj:SJ05684_b55300 or dgi:Desgi_2643 or hhf:E2K99_12570.
- O2 + 2-Polyprenyl-3-methyl-6-methoxy-1,4-benzoquinone + NADPH <=> 2-Polyprenyl-3-methyl-5-hydroxy-6-methoxy-1,4-benzoquinone + H2O + NADP in the cytosol. R08775 (EC 1.14.13.-), encoded by limn:HKT17_09980 or hhf:E2K99_19695.
- 2-Octaprenyl-6-methoxy-1,4-benzoquinone + S-Adenosyl-L-methionine => 2-Octaprenyl-3-methyl-6-methoxy-1,4-benzoquinone + S-Adenosyl-homocysteine + H+ in the cytosol. rxn03397_c (EC 2.1.1.201), encoded by dfl:DFE_3095 or nii:Nit79A3_2688 or hhf:E2K99_20040 or alti:ALE3EI_0317 or ipa:Isop_1159.
- Demethylphylloquinone + S-Adenosyl-L-methionine => Vitamin K1 + S-Adenosyl-homocysteine + H+ in the cytosol. rxn04674 (EC 2.1.1.163), encoded by dfl:DFE_3095 or nii:Nit79A3_2688 or hhf:E2K99_20040 or alti:ALE3EI_0317 or ipa:Isop_1159.
- 2-Octaprenylphenol + NADPH + O2 + H+ => 2-Octaprenyl-6-hydroxyphenol + H2O + NADP in the cytosol. rxn03394 (EC 1.14.13.-), encoded by hhf:E2K99_21720.
- 2-Polyprenylphenol + NADPH + O2 + H+ <=> 3-Polyprenylcatechol + H2O + NADP in the cytosol. 2-polyprenylphenol,NADPH:oxygen oxidoreductase (6-hydroxylating), encoded by hhf:E2K99_21720.
- 2-Succinyl-5-enolpyruvyl-6-hydroxy-3-cyclohexene-1-carboxylate => SHCHC + Pyruvate in the cytosol. 5-Enolpyruvoyl-6-Hydroxy-2-Succinylcyclohex-3-Ene-1-Carboxylate Pyruvate-Lyase [(1R,6R)-6-Hydroxy-2-Succinylcyclohexa-2,4-Diene-1-Carboxylate-Forming] (EC 4.2.99.20), encoded by sti:Sthe_3023 or cag:Cagg_1168 or spor:SporoP33_03500 or bck:BCO26_2089.
- CO2 + 2-Polyprenylphenol <=> 4-Hydroxy-3-polyprenylbenzoate + H+ in the cytosol. 4-hydroxy-3-polyprenylbenzoate carboxy-lyase (EC 4.1.1.-), encoded by hhf:E2K99_18245 or hhf:E2K99_20690.
- Polyprenyl diphosphate + 4-Hydroxybenzoate <=> PPi + H+ + 4-Hydroxy-3-polyprenylbenzoate in the cytosol. Polyisopentenylpyrolinate:4-hydroxybenzoate nonaprenyltransferase (EC 2.5.1.-, 2.5.1.39), encoded by hhf:E2K99_19425.
- L-Tyrosine + 2-Oxoglutarate <=> p-hydroxyphenylpyruvate + L-Glutamate in the cytosol. Tyrosine Transaminase (EC 2.6.1.1, 2.6.1.5, 2.6.1.57), encoded by hhf:E2K99_24780 or hhf:E2K99_21205 or hhf:E2K99_22945 or hhf:E2K99_16240 or kpl:KPaMU14_10050.
- O2 + p-hydroxyphenylpyruvate => Homogentisate + CO2 in the cytosol. 4-Hydroxyphenylpyruvate-Dioxygenase-Rxn.E (EC 1.13.11.27), encoded by hhf:E2K99_23120 or hhf:E2K99_19155 or hhf:E2K99_08440.
- delta-Tocopherol + S-Adenosyl-L-methionine => beta-Tocopherol + S-Adenosyl-homocysteine + H+ in the cytosol. RXN-2562 (EC 2.1.1.95), encoded by tti:THITH_07495 or cyb:CYB_2403.
- gamma-Tocopherol + S-Adenosyl-L-methionine => Vitamin E + S-Adenosyl-homocysteine + H+ in the cytosol. S-adenosyl-L-methionine:gamma-tocopherol 5-O-methyltransferase (EC 2.1.1.95), encoded by tti:THITH_07495 or cyb:CYB_2403.
- 4-Hydroxybenzoyl-CoA + H2O => CoA + H+ + 4-Hydroxybenzoate in the cytosol. 4-Hydroxybenzoyl-CoA hydrolase (EC 3.1.2.23), encoded by bcu:BCAH820_3039 or hhf:E2K99_20880 or psw:LK03_11285 or hel:HELO_3952 or ppsy:AOC04_13910.
- 4-Hydroxybenzoate + Farnesylfarnesylgeraniol => 3-Octaprenyl-4-hydroxybenzoate + PPi + H+ in the cytosol. All-Trans-Octaprenyl-Diphosphate:4-Hydroxybenzoate 3-Octaprenyltransferase (EC 2.5.1.-, 2.5.1.39), encoded by hhf:E2K99_19425.
- Dehypoxanthine futalosine => Cyclic de-hypoxanthine futalosine + 2 H+ in the cytosol. R08588 (EC 1.21.-.-), encoded by tts:Ththe16_1102.
- Chorismate => Pyruvate + 4-Hydroxybenzoate in the cytosol. chorismate pyruvate-lyase (4-hydroxybenzoate-forming) (EC 4.1.3.40), encoded by hhf:E2K99_02265.
- 2-Methyl-6-phytylquinol + S-Adenosyl-L-methionine => 2,3-Dimethyl-5-phytylquinol + S-Adenosyl-homocysteine + H+ in the cytosol. R07501 (EC 2.1.1.-, 2.1.1.295), encoded by deq:XM25_18770.

Genes: limn:HKT17_09980, hhf:E2K99_19695, dfl:DFE_3095, nii:Nit79A3_2688, hhf:E2K99_20040, alti:ALE3EI_0317, ipa:Isop_1159, hhf:E2K99_23590, dat:HRM2_16600, hhf:E2K99_17030, blr:BRLA_c014630, hhf:E2K99_18200, chz:CHSO_2553, rfs:C1I64_16725, eclg:EC036_20430, esj:SJ05684_b55300, dgi:Desgi_2643, hhf:E2K99_12570, hhf:E2K99_21720, sti:Sthe_3023, cag:Cagg_1168, spor:SporoP33_03500, bck:BCO26_2089, bme:BMEI0923, hhf:E2K99_18810, dti:Desti_4723, opr:Ocepr_0155, mac:MA_4180, spse:SULPSESMR1_03121, gog:C1280_12740, ret:RHE_CH02423, hhf:E2K99_18245, hhf:E2K99_20690, hhf:E2K99_24780, hhf:E2K99_21205, hhf:E2K99_22945, hhf:E2K99_16240, kpl:KPaMU14_10050, hhf:E2K99_23120, hhf:E2K99_19155, hhf:E2K99_08440, tti:THITH_07495, cyb:CYB_2403, bcu:BCAH820_3039, hhf:E2K99_20880, psw:LK03_11285, hel:HELO_3952, ppsy:AOC04_13910, tts:Ththe16_1102, hhf:E2K99_19425, hhf:E2K99_02265, deq:XM25_18770, hhf:E2K99_03850

Subsystem: Ubiquinone and other terpenoid-quinone biosynthesis